# Cardiolipin Biosynthesis CL(18:1(9Z)/18:3(6Z,9Z,12Z)/20:3(5Z,8Z,11Z)/20:4(8Z,11Z,14Z,17Z)) (SMP0084936, PW085954)

Organism: Caenorhabditis elegans
Category: Metabolite Pathway / Metabolic

## Steps
1. NADH + Dihydroxyacetone phosphate + Hydrogen Ion => NAD + Glycerol 3-phosphate; catalysed by Glycerol-3-phosphate dehydrogenase [NAD(+)], cytoplasmic (gpdh-2)
2. Oleoyl-CoA + Glycerol 3-phosphate => Coenzyme A + LPA(18:1(9Z)/0:0); catalysed by Probable glycerol-3-phosphate acyltransferase, mitochondrial (acl-6)
3. LPA(18:1(9Z)/0:0) + gamma-Linolenoyl-CoA => Coenzyme A + PA(18:1(9Z)/18:3(6Z,9Z,12Z)); catalysed by Putative 1-acyl-sn-glycerol-3-phosphate acyltransferase acl-1 (acl-1)
4. Transport: PA(18:1(9Z)/18:3(6Z,9Z,12Z)) [Mitochondrial Outer Membrane] => PA(18:1(9Z)/18:3(6Z,9Z,12Z)) [Mitochondrial Inner Membrane]
5. Cytidine triphosphate + PA(18:1(9Z)/18:3(6Z,9Z,12Z)) => CDP-DG(18:1(9Z)/18:3(6Z,9Z,12Z)) + Pyrophosphate; catalysed by Phosphatidate cytidylyltransferase (cdgs-1); EC 2.7.7.41
6. CDP-DG(18:1(9Z)/18:3(6Z,9Z,12Z)) + Glycerol 3-phosphate => Cytidine monophosphate + PGP(18:1(9Z)/18:3(6Z,9Z,12Z)); catalysed by CDP-diacylglycerol--glycerol-3-phosphate 3-phosphatidyltransferase (pgs-1); EC 2.7.8.5
7. Water + PGP(18:1(9Z)/18:3(6Z,9Z,12Z)) => PG(18:1(9Z)/18:3(6Z,9Z,12Z)) + Phosphate; catalysed by Uncharacterized protein (F13D11.3)
8. CDP-DG(20:3(5Z,8Z,11Z)/20:4(8Z,11Z,14Z,17Z)) + PG(18:1(9Z)/18:3(6Z,9Z,12Z)) => Cytidine monophosphate + CL(18:1(9Z)/18:3(6Z,9Z,12Z)/20:3(5Z,8Z,11Z)/20:4(8Z,11Z,14Z,17Z)); catalysed by Probable cardiolipin synthase (CMP-forming) (crls-1)

## Linked pathways
Glycolysis via Dihydroxyacetone phosphate

## Proteins
Probable glycerol-3-phosphate dehydrogenase 2 (gpdh-2, P34517); Probable cardiolipin synthase (CMP-forming) (crls-1, O01916); Uncharacterized protein (F13D11.3, Q19388); CDP-diacylglycerol--glycerol-3-phosphate 3-phosphatidyltransferase (pgs-1, Q9BL79); Phosphatidate cytidylyltransferase (cdgs-1, P53439); Putative 1-acyl-sn-glycerol-3-phosphate acyltransferase acl-1 (acl-1, Q93841); Probable glycerol-3-phosphate acyltransferase, mitochondrial (acl-6, Q22949)

## Metabolites
CDP-DG(18:1(9Z)/18:3(6Z,9Z,12Z)); CDP-DG(20:3(5Z,8Z,11Z)/20:4(8Z,11Z,14Z,17Z)); CL(18:1(9Z)/18:3(6Z,9Z,12Z)/20:3(5Z,8Z,11Z)/20:4(8Z,11Z,14Z,17Z)); Coenzyme A; Cytidine monophosphate; Cytidine triphosphate; Dihydroxyacetone phosphate; Glycerol 3-phosphate; Hydrogen Ion; LPA(18:1(9Z)/0:0); NAD; NADH; Oleoyl-CoA; PA(18:1(9Z)/18:3(6Z,9Z,12Z)); PG(18:1(9Z)/18:3(6Z,9Z,12Z)); PGP(18:1(9Z)/18:3(6Z,9Z,12Z)); Phosphate; Pyrophosphate; Water; gamma-Linolenoyl-CoA

## Summary
Cardiolipin (CL) is an important component of the inner mitochondrial membrane where it constitutes about 20% of the total lipid composition. It is essential for the optimal function of numerous enzymes that are involved in mitochondrial energy metabolism (Wikipedia). Cardiolipin biosynthesis occurs mainly in the mitochondria, but there also exists an alternative synthesis route for CDP-diacylglycerol that takes place in the endoplasmic reticulum. This second route may supplement this pathway. All membrane-localized enzymes are coloured dark green in the image. First, dihydroxyacetone phosphate (or glycerone phosphate) from glycolysis is used by the cytosolic enzyme glycerol-3-phosphate dehydrogenase [NAD(+)] to synthesize sn-glycerol 3-phosphate. Second, the mitochondrial outer membrane enzyme glycerol-3-phosphate acyltransferase esterifies an acyl-group to the sn-1 position of sn-glycerol 3-phosphate to form 1-acyl-sn-glycerol 3-phosphate (lysophosphatidic acid or LPA). Third, the enzyme 1-acyl-sn-glycerol-3-phosphate acyltransferase converts LPA into phosphatidic acid (PA or 1,2-diacyl-sn-glycerol 3-phosphate) by esterifying an acyl-group to the sn-2 position of the glycerol backbone. PA is then transferred to the inner mitochondrial membrane to continue cardiolipin synthesis. Fourth, magnesium-dependent phosphatidate cytidylyltransferase catalyzes the conversion of PA into CDP-diacylglycerol. Fifth, CDP-diacylglycerol--glycerol-3-phosphate 3-phosphatidyltransferase synthesizes phosphatidylglycerophosphate (PGP). Sixth, phosphatidylglycerophosphatase and protein-tyrosine phosphatase dephosphorylates PGP to form phosphatidylglycerol (PG). Last, cardiolipin synthase catalyzes the synthesis of cardiolipin by transferring a phosphatidyl group from a second CDP-diacylglycerol to PG.

## References
PMID 22409430, PMID 28978773, PMID 26121959, PMID 7906398, PMID 9851916, PMID 24449268